Reactions with no subsystem in Thermovirga lienii (strain ATCC BAA-1197 / DSM 17291 / Cas60314) (part 1 of 3)
Subsystem of Path2Models BMID000000141009, a genome-scale metabolic model of Thermovirga lienii (strain ATCC BAA-1197 / DSM 17291 / Cas60314). It holds 441 reactions and 264 genes.

1. R02508 (MNXR15065_i), EC 2.5.1.48
   H(+) + succinate(2-) + cystathionine ⇌ L-cysteine zwitterion + O-succinyl-L-homoserinate(1-)  (intracellular)
   Genes: Tlie_1507
   KEGG R02508

2. O3-acetyl-L-serine:thiosulfate 2-amino-2-carboxyethyltransferase (reducing, L-cysteine-forming) (MNXR15807_i), EC 2.5.1.47, 2.5.1.49, 4.2.99.8
   H(+) + thioredoxin + trioxidosulfanidosulfate(1-) + O-acetyl-L-serine zwitterion ⇌ thioredoxin disulfide + acetate + L-cysteine zwitterion + HSO(3)(-)  (intracellular)
   Genes: Tlie_0367 or Tlie_1671 or Tlie_0167
   KEGG R04859

3. citrate oxaloacetate-lyase (forming acetate from the pro-S carboxymethyl group of citrate) (MNXR1171_i), EC 4.1.3.6
   citrate ⇌ acetate + oxaloacetate  (intracellular)
   Genes: Tlie_1567 or Tlie_1568 or Tlie_1569 or Tlie_1679 or Tlie_1680 or Tlie_1681 or Tlie_0249 or MetaCyc_GH7T_1626_MONOMER or MetaCyc_GH7T_1628_MONOMER or MetaCyc_GH7T_1738_MONOMER or MetaCyc_GH7T_1740_MONOMER
   KEGG R00362

4. MNXR20224_i, EC 6.2.1.22
   acetate + ATP + a [citrate-lyase] (thiol form) ⇌ diphosphate(3-) + AMP + a [citrate-lyase] (acetyl form)  (intracellular)
   Genes: MetaCyc_GH7T_849_MONOMER

5. MNXR19391_i, EC 2.3.1.49
   S-acetylphosphopantotheine(2-) + a [citrate-lyase] (thiol form) ⇌ D-pantetheine 4'-phosphate + a [citrate-lyase] (acetyl form)  (intracellular)

6. MNXR20227_i, EC 3.1.2.16
   6 H2O + a [citrate-lyase] (acetyl form) ⇌ 6 acetate + a [citrate-lyase] (thiol form)  (intracellular)

7. MNXR22679_i
   H2O + N-acetyl-L-lysine ⇌ acetate + L-lysinium(1+)  (intracellular)
   Genes: MetaCyc_GH7T_1530_MONOMER

8. MNXR61850_i, EC 2.8.3.-
   acetoacetate + acetyl-CoA(4-) ⇌ acetate + acetoacetyl-CoA  (intracellular)

9. MNXR61623_i, EC 2.8.3.9
   acetoacetate + butanoyl-CoA ⇌ butyrate + acetoacetyl-CoA  (intracellular)

10. MNXR62429_i, EC 1.1.1.35
   H(+) + NADH(2-) + acetoacetyl-CoA ⇌ (S)-3-hydroxybutanoyl-CoA(4-) + NAD(+)  (intracellular)

11. pyruvate:NAD+ 2-oxidoreductase (CoA-acetylating) (MNXR4132_i), EC 1.2.1.-, 1.2.1.51, 1.2.4.1, 1.8.1.4, 2.3.1.12
   CoA + pyruvate + NAD(+) ⇌ NADH(2-) + CO(2) + acetyl-CoA(4-)  (intracellular)
   Genes: Tlie_1114 or Tlie_1115 or Tlie_1116 or Tlie_1117 or Tlie_1574
   KEGG R00209

12. MNXR63950_i, EC 2.3.1.16, 2.3.1.n11
   CoA + 3-oxo-5,6-dehydrosuberyl-CoA ⇌ acetyl-CoA(4-) + 2,3-dehydroadipyl-CoA  (intracellular)

13. MNXR63951_i, EC 4.2.1.17
   H2O + 2,3-dehydroadipyl-CoA ⇌ 3-hydroxyadipyl-CoA  (intracellular)
   Genes: MetaCyc_GH7T_375_MONOMER

14. MNXR63213_i, EC 2.3.1.174
   CoA + 3-oxoadipyl-CoA(5-) ⇌ acetyl-CoA(4-) + succinyl-CoA  (intracellular)

15. MNXR62033_i, EC 5.4.99.2
   (R)-methylmalonyl-CoA ⇌ succinyl-CoA  (intracellular)
   Genes: MetaCyc_GH7T_401_MONOMER

16. MNXR62056_i, EC 2.8.3.2
   succinate(2-) + oxalyl-CoA(5-) ⇌ oxalate(2-) + succinyl-CoA  (intracellular)

17. MNXR63855_i, EC 2.8.3.16
   formate + oxalyl-CoA(5-) ⇌ oxalate(2-) + formyl-CoA  (intracellular)
   Genes: MetaCyc_GH7T_1895_MONOMER

18. MNXR62057_i, EC 4.1.1.8
   H(+) + oxalyl-CoA(5-) ⇌ CO(2) + formyl-CoA  (intracellular)
   Genes: MetaCyc_GH7T_1851_MONOMER

19. 2-Oxoglutarate dehydrogenase complex (MNXR595_i), EC 1.2.1.52, 1.2.4.2, 1.8.1.4, 2.3.1.61
   CoA + 2-oxoglutarate + NAD(+) ⇌ NADH(2-) + CO(2) + succinyl-CoA(5-)  (intracellular)
   Genes: Tlie_0882 or Tlie_0883 or Tlie_0884 or Tlie_0885 or Tlie_0955 or Tlie_0956 or Tlie_0957 or Tlie_0958 or Tlie_1755 or Tlie_1756
   KEGG R08549

20. 2-oxoglutarate:[dihydrolipoyllysine-residue succinyltransferase]-lipoyllysine 2-oxidoreductase (decarboxylating, acceptor-succinylating) (MNXR48458_i), EC 1.2.4.2
   2 H(+) + 2-oxoglutarate + Enzyme N6-(lipoyl)lysine ⇌ CO(2) + [Dihydrolipoyllysine-residue succinyltransferase] S-succinyldihydrolipoyllysine  (intracellular)
   Genes: Tlie_0882 or Tlie_0883 or Tlie_0884 or Tlie_0885 or Tlie_0955 or Tlie_0956 or Tlie_0957 or Tlie_0958 or Tlie_1755 or Tlie_1756
   KEGG R01700

21. R09094 (MNXR55423_i)
   H(+) + formate ⇌ CO(2) + H2  (intracellular)
   Genes: Tlie_1249 or Tlie_1464 or Tlie_1617 or MetaCyc_GH7T_1253_MONOMER
   KEGG R09094

22. RXN-13158.c (MNXR5662_i), EC 1.1.1.85
   NAD(+) + (2R,3S)-3-isopropylmalate(2-) ⇌ NADH(2-) + CO(2) + 4-methyl-2-oxopentanoate  (intracellular)
   Genes: Tlie_0138 or MetaCyc_GH7T_138_MONOMER or MetaCyc_GH7T_1625_MONOMER
   KEGG R10052

23. MNXR36778_i, EC 2.3.1.179
   a 3-oxo-cis-vaccenoyl-[acp] + CO(2) + holo-[acyl-carrier protein] ⇌ a palmitoleoyl-[acp] + a malonyl-[acp]  (intracellular)

24. MNXR37888_i, EC 3.1.2.14
   H2O + a palmitoleoyl-[acp] ⇌ H(+) + holo-[acyl-carrier protein] + palmitoleate  (intracellular)

25. MNXR37890_i, EC 3.1.2.14
   H(+) + cis-vaccenate + holo-[acyl-carrier protein] ⇌ a cis-vaccenoyl-[acp] + H2O  (intracellular)

26. MNXR23894_i
   H(+) + a cis-vaccen-2-enoyl-[acp] + NADPH ⇌ a cis-vaccenoyl-[acp] + NADP(+)  (intracellular)

27. MNXR62516_i, EC 1.2.1.-
   H(+) + H(+) + apo-4'-lycopenoate + NADPH ⇌ apo-4'-lycopenal + H2O + NADP(+)  (intracellular)
   Genes: MetaCyc_GH7T_209_MONOMER

28. aldehyde:NADP+ oxidoreductase (MNXR7114_i), EC 1.2.1.4, 1.2.1.5
   H2O + aldehyde + NADP(+) ⇌ 2 H(+) + NADPH + fatty acid anion  (intracellular)
   Genes: MetaCyc_GH7T_209_MONOMER
   KEGG R00634

29. Acyl phosphate phosphohydrolase (MNXR6741_i), EC 3.6.1.7
   H(+) + fatty acid anion + phosphate ⇌ acyl monophosphate + H2O  (intracellular)
   Genes: MetaCyc_GH7T_1214_MONOMER
   KEGG R00539

30. aldehyde:ferredoxin oxidoreductase (MNXR57133_i), EC 1.2.7.5
   3 H(+) + 2 reduced ferredoxin + fatty acid anion ⇌ 2 oxidized ferredoxin + H2O + aldehyde  (intracellular)
   Genes: MetaCyc_GH7T_12_MONOMER or MetaCyc_GH7T_502_MONOMER or MetaCyc_GH7T_1279_MONOMER or MetaCyc_GH7T_1504_MONOMER or MetaCyc_GH7T_1610_MONOMER or MetaCyc_GH7T_1839_MONOMER or MetaCyc_GH7T_1856_MONOMER
   KEGG R07158

31. alcohol:azurin oxidoreductase (MNXR37389_i), EC 1.1.9.1
   a primary alcohol + an oxidized azurin ⇌ aldehyde + a reduced azurin  (intracellular)
   Genes: MetaCyc_GH7T_160_MONOMER
   KEGG R09480

32. MNXR37386_i, EC 1.1.2.7
   2 an oxidized cytochrome cL + a primary alcohol ⇌ 2 a reduced cytochrome cL + aldehyde  (intracellular)
   Genes: MetaCyc_GH7T_160_MONOMER

33. MNXR37387_i, EC 1.1.2.8
   a primary alcohol + 2 an oxidized cytochrome c550 ⇌ aldehyde + 2 a reduced cytochrome c550  (intracellular)
   Genes: MetaCyc_GH7T_160_MONOMER

34. primary_alcohol:NADP+ oxidoreductase (MNXR14636_i), EC 1.1.1.2, 1.1.1.71
   H(+) + aldehyde + NADPH ⇌ NADP(+) + a primary alcohol  (intracellular)
   Genes: MetaCyc_GH7T_160_MONOMER
   KEGG R00625, R07328

35. MNXR63926_i, EC 1.11.1.15
   thioredoxin + alkyl hydroperoxide ⇌ thioredoxin disulfide + H2O + a primary alcohol  (intracellular)
   Genes: MetaCyc_GH7T_1566_MONOMER

36. MNXR62107_i, EC 1.8.1.-
   H2O + NAD(+) + a primary alcohol ⇌ H(+) + NADH(2-) + alkyl hydroperoxide  (intracellular)
   Genes: MetaCyc_GH7T_520_MONOMER or MetaCyc_GH7T_521_MONOMER

37. L-Histidinol:NAD+ oxidoreductase (MNXR2968_i), EC 1.1.1.23
   3 H(+) + 2 NADH(2-) + L-histidine zwitterion ⇌ L-histidinol(1+) + H2O + 2 NAD(+)  (intracellular)
   Genes: Tlie_0836 or MetaCyc_GH7T_859_MONOMER
   KEGG R01158

38. Hydrogen:NAD+ oxidoreductase (MNXR56781_i), EC 1.12.1.2, 1.8.1.15
   H(+) + NADH(2-) ⇌ NAD(+) + H2  (intracellular)
   Genes: MetaCyc_GH7T_1675_MONOMER
   KEGG R00700

39. MNXR61451_i, EC 1.12.5.1
   H2 + a menaquinone ⇌ a menaquinol  (intracellular)
   Genes: MetaCyc_GH7T_1259_MONOMER or MetaCyc_GH7T_1261_MONOMER or MetaCyc_GH7T_1263_MONOMER

40. MNXR52426_i, EC 1.7.5.1
   2 H(+) + nitrite + H2O + a menaquinone ⇌ 2 H(+) + nitrate + a menaquinol  (intracellular)
   Genes: MetaCyc_GH7T_1224_MONOMER

41. MNXR63934_i, EC 1.3.5.3
   protoporphyrinogen(2-) + 3 a menaquinone ⇌ 3 a menaquinol + Protoporphyrin  (intracellular)

42. MNXR52112_i, EC 1.3.5.4
   succinate(2-) + a menaquinone ⇌ a menaquinol + fumarate(2-)  (intracellular)

43. MNXR22505_i, EC 4.3.2.1
   L-canavanine + fumarate(2-) ⇌ canavaninosuccinate  (intracellular)
   Genes: MetaCyc_GH7T_554_MONOMER

44. MNXR20784_i, EC 6.3.4.5
   H(+) + canavaninosuccinate + diphosphate(3-) + AMP ⇌ O-ureidohomoserine + ATP + L-aspartate(1-)  (intracellular)
   Genes: MetaCyc_GH7T_1215_MONOMER

45. MNXR23556_i, EC 2.1.3.-
   carbamoyl phosphate(2-) + L-canaline ⇌ O-ureidohomoserine + phosphate  (intracellular)
   Genes: MetaCyc_GH7T_1076_MONOMER or MetaCyc_GH7T_1786_MONOMER

46. MNXR63940_i, EC 1.7.99.4
   nitrite + H2O + L-glutamine residue ⇌ an ubiquinol + nitrate  (intracellular)
   Genes: MetaCyc_GH7T_1224_MONOMER

47. MNXR62271_i, EC 1.1.5.5
   ethanol + L-glutamine residue ⇌ an ubiquinol + acetaldehyde  (intracellular)
   Genes: MetaCyc_GH7T_160_MONOMER

48. MNXR63948_i, EC 1.3.5.2, 1.3.99.11
   (S)-dihydroorotate + L-glutamine residue ⇌ an ubiquinol + orotate  (intracellular)
   Genes: MetaCyc_GH7T_1138_MONOMER

49. MNXR63912_i, EC 1.6.5.3, 1.6.5.9
   H(+) + NADH(2-) + L-glutamine residue ⇌ an ubiquinol + NAD(+)  (intracellular)
   Genes: MetaCyc_GH7T_1300_MONOMER or MetaCyc_GH7T_1677_MONOMER or MetaCyc_GH7T_1680_MONOMER

50. MNXR62045_i, EC 1.6.5.3
   5 H(+) + NADH(2-) + L-glutamine residue ⇌ 4 H(+) + an ubiquinol + NAD(+)  (intracellular)
   Genes: MetaCyc_GH7T_491_MONOMER or MetaCyc_GH7T_1254_MONOMER or MetaCyc_GH7T_1255_MONOMER or MetaCyc_GH7T_1258_MONOMER or MetaCyc_GH7T_1300_MONOMER or MetaCyc_GH7T_1524_MONOMER or MetaCyc_GH7T_1677_MONOMER or MetaCyc_GH7T_1680_MONOMER

51. MNXR20704_i, EC 1.2.1.3
   H2O + octanal + NAD(+) ⇌ 2 H(+) + NADH(2-) + octanoate  (intracellular)
   Genes: MetaCyc_GH7T_209_MONOMER

52. RXN66-479
   phytenal: C20H38O + NAD(+) + H2O ⇌ phytenate: C20H37O2 + NADH(2-) + 2 H(+)  (intracellular)

53. MNXR20330_i, EC 1.3.1.9
   H(+) + NADH(2-) + a trans-2-enoyl-[acyl-carrier protein] ⇌ a 2,3,4-saturated fatty acyl-[acp] + NAD(+)  (intracellular)

54. MNXR20331_i, EC 1.3.1.10
   H(+) + a trans-2-enoyl-[acyl-carrier protein] + NADPH ⇌ NADP(+) + a 2,3,4-saturated fatty acyl-[acp]  (intracellular)

55. MNXR36837_i, EC 2.3.1.41
   CO(2) + a 3-oxoacyl-[acp] + holo-[acyl-carrier protein] ⇌ a 2,3,4-saturated fatty acyl-[acp] + a malonyl-[acp]  (intracellular)
   Genes: MetaCyc_GH7T_1144_MONOMER or MetaCyc_GH7T_1149_MONOMER

56. MNXR47463_i, EC 2.3.1.41
   CO(2) + an acetoacetyl-[acp] + holo-[acyl-carrier protein] ⇌ acetyl-[acyl-carrier protein] + a malonyl-[acp]  (intracellular)
   Genes: MetaCyc_GH7T_1144_MONOMER or MetaCyc_GH7T_1149_MONOMER

57. MNXR24531_i, EC 2.3.1.41
   CoA + CO(2) + a 3-oxo-behenoyl-[acp] ⇌ icosanoyl-CoA(4-) + a malonyl-[acp]  (intracellular)
   Genes: MetaCyc_GH7T_1144_MONOMER or MetaCyc_GH7T_1149_MONOMER

58. MNXR37931_i
   a cis-Δ3-decenoyl-[acp] + a malonyl-[acp] ⇌ a 3-oxo-cis-Δ5-dodecenoyl-[acp] + CO(2) + holo-[acyl-carrier protein]  (intracellular)
   Genes: MetaCyc_GH7T_1144_MONOMER or MetaCyc_GH7T_1149_MONOMER

59. MNXR24130_i, EC 1.1.1.100
   H(+) + a 3-oxo-cis-Δ5-dodecenoyl-[acp] + NADPH ⇌ a 3R-hydroxy cis Δ5-dodecenoyl-[acp] + NADP(+)  (intracellular)
   Genes: MetaCyc_GH7T_1146_MONOMER

60. MNXR24131_i, EC 4.2.1.59
   a trans-Δ3-cis-Δ5-dodecenoyl-[acp] + H2O ⇌ a 3R-hydroxy cis Δ5-dodecenoyl-[acp]  (intracellular)

61. RXN-14023
   glycolaldehyde + H(+) + NADPH ⇌ ethylene glycol + NADP(+)  (intracellular)
   Genes: MetaCyc_GH7T_209_MONOMER

62. MNXR3146_i, EC 1.1.1.86
   H(+) + (S)-2-hydroxy-2-ethyl-3-oxobutanoate + NADPH ⇌ (2R,3R)-2,3-dihydroxy-3-methylpentanoate + NADP(+)  (intracellular)
   Genes: MetaCyc_GH7T_142_MONOMER

63. MNXR32099_i, EC 1.3.1.54
   H(+) + NADPH + precorrin-6A ⇌ NADP(+) + precorrin-6B  (intracellular)

64. MNXR1262_i
   H(+) + cobalt-precorrin-6A + NADPH ⇌ cobalt-precorrin-6B + NADP(+)  (intracellular)

65. MNXR17541_i, EC 2.1.1.-
   H(+) + S-adenosyl-L-homocysteine + cobalt-precorrin-7 ⇌ S-adenosyl-L-methionine + cobalt-precorrin-6B  (intracellular)

66. MNXR19339_i, EC 2.1.1.100
   S-adenosyl-L-homocysteine + a protein c-terminal s-farnesyl-l-cysteine methyl ester ⇌ S-adenosyl-L-methionine + a protein c-terminal S-farnesyl-L-cysteine  (intracellular)
   Genes: MetaCyc_GH7T_1286_MONOMER

67. MNXR24116_i
   H(+) + S-adenosyl-L-homocysteine + a [protein]-N5-methyl-L-glutamine ⇌ S-adenosyl-L-methionine + a [protein]-L-glutamine  (intracellular)
   Genes: MetaCyc_GH7T_766_MONOMER

68. MNXR61902_i, EC 3.5.1.44
   H2O + a [protein]-L-glutamine ⇌ NH4(+) + peptidyl-glutamate  (intracellular)
   Genes: MetaCyc_GH7T_118_MONOMER

69. MNXR62022_i, EC 3.1.1.61
   methanol + peptidyl-glutamate ⇌ a protein-L-glutamate--O5-methyl-ester + H2O  (intracellular)
   Genes: MetaCyc_GH7T_118_MONOMER

70. MNXR24226_i
   H(+) + NH4(+) ⇌ NH4(+)  (intracellular)

71. MNXR61471_i, EC 1.7.2.2
   7 H(+) + nitrite + 6 a reduced c-type cytochrome ⇌ NH4(+) + 2 H2O + 6 ferricytochrome c  (intracellular)

72. MNXR63351_i
   2 H(+) + H2O + dioxygen + 4-Imidazolone-5-propanoate ⇌ NH4(+) + formate + 4-oxoglutaramate  (intracellular)

73. MNXR57577_i, EC 4.1.99.17
   3 H(+) + 5'-deoxyadenosine + formate + L-methionine zwitterion + 4-amino-2-methyl-5-phosphonatomethylpyrimidine(2-) + carbon monoxide ⇌ S-adenosyl-L-methionine + 5-amino-1-(5-phosphonato-D-ribosyl)imidazol-3-ium  (intracellular)
   Genes: MetaCyc_GH7T_1909_MONOMER

74. S-adenosyl-L-methionine:tRNA 5-methylaminomethyl-2-thiouridine methyltransferase (MNXR59168_i), EC 2.1.1.61
   H(+) + S-adenosyl-L-homocysteine + tRNA containing 5-methylaminomethyl-2-thiouridylate ⇌ S-adenosyl-L-methionine + a tRNA containing 5-aminomethyl-2-thiouridine  (intracellular)
   Genes: MetaCyc_GH7T_1118_MONOMER
   KEGG R00601

75. RXN-13826
   precorrin-7: C44H52N4O14 + S-adenosyl-L-methionine ⇌ precorrin-8X(7-) + S-adenosyl-L-homocysteine + 2 H(+)  (intracellular)

76. RXN-13824
   precorrin-6B + S-adenosyl-L-methionine ⇌ precorrin-7: C44H52N4O14 + S-adenosyl-L-homocysteine + CO(2) + 3 H(+)  (intracellular)

77. MNXR32316_i, EC 2.1.1.152
   H(+) + S-adenosyl-L-homocysteine + acetate + precorrin-6A ⇌ precorrin-5(8-) + S-adenosyl-L-methionine + H2O  (intracellular)

78. MNXR36765_i, EC 2.1.1.131
   2 H(+) + precorrin-4(8-) + S-adenosyl-L-homocysteine ⇌ S-adenosyl-L-methionine + precorrin-3B  (intracellular)

79. MNXR37261_i, EC 1.14.13.83
   H2O + NAD(+) + precorrin-3B ⇌ H(+) + NADH(2-) + precorrin-3A(7-) + dioxygen  (intracellular)

80. MNXR21100_i, EC 1.1.1.1
   H(+) + NADH(2-) + 3-methoxy-4-hydroxyphenylglycolaldehyde ⇌ 3-methoxy-4-hydroxyphenylglycol + NAD(+)  (intracellular)
   Genes: MetaCyc_GH7T_160_MONOMER

81. MNXR22914_i, EC 1.1.1.1
   H(+) + NADH(2-) + 3-methylthiopropanal ⇌ 3-methylthiopropanol + NAD(+)  (intracellular)
   Genes: MetaCyc_GH7T_160_MONOMER

82. Secondary_alcohol:NAD+ oxidoreductase (MNXR8926_i), EC 1.1.1.1, 1.1.1.-
   H(+) + NADH(2-) + ketone ⇌ a secondary alcohol + NAD(+)  (intracellular)
   Genes: MetaCyc_GH7T_160_MONOMER
   KEGG R00624

83. RXN66-478
   phytol + NAD(+) ⇌ phytenal: C20H38O + NADH(2-) + H(+)  (intracellular)
   Genes: MetaCyc_GH7T_160_MONOMER

84. 3-Methylbutanol:NAD(P) oxidoreductase (MNXR16261_i), EC 1.1.1.1, 1.1.1.265
   H(+) + NADH(2-) + 3-methylbutanal ⇌ isoamylol + NAD(+)  (intracellular)
   Genes: MetaCyc_GH7T_160_MONOMER
   KEGG R05685

85. MNXR22689_i, EC 1.1.1.1
   H(+) + NADH(2-) + 3-indoleglycolaldehyde ⇌ NAD(+) + indole-3-glycol  (intracellular)
   Genes: MetaCyc_GH7T_160_MONOMER

86. MNXR22890_i, EC 1.1.1.1
   H(+) + NADH(2-) + isobutyraldehyde ⇌ isobutanol + NAD(+)  (intracellular)
   Genes: MetaCyc_GH7T_160_MONOMER

87. MNXR22908_i, EC 1.1.1.1
   H(+) + NADH(2-) + 2-methylbutanal ⇌ 2-methylbutan-1-ol + NAD(+)  (intracellular)
   Genes: MetaCyc_GH7T_160_MONOMER

88. MNXR21032_i, EC 1.1.1.1
   H(+) + NADH(2-) + (5-hydroxyindol-3-yl)acetaldehyde ⇌ NAD(+) + 5-hydroxytryptophol  (intracellular)
   Genes: MetaCyc_GH7T_160_MONOMER

89. MNXR23444_i, EC 1.14.99.40
   H(+) + NADH(2-) + FMNH2 + dioxygen ⇌ 5,6-dimethylbenzimidazole + D-erythrose 4-phosphate(2-) + unknown + NAD(+)  (intracellular)

90. MNXR22918_i, EC 1.8.1.4
   H(+) + NADH(2-) + an [apo BCAA dehydrogenase E2 protein] N6-lipoyl-L-lysine ⇌ an [apo BCAA dehydrogenase E2 protein] N6-dihydrolipoyl-L-lysine + NAD(+)  (intracellular)

91. MNXR37192_i, EC 2.3.1.168
   2-methylbutanoyl-CoA + an [apo BCAA dehydrogenase E2 protein] N6-dihydrolipoyl-L-lysine ⇌ [lipoamide acyltransferase] N6-S-[2-methylbutanoyl]dihydrolipoyl-L-lysine + CoA  (intracellular)

92. MNXR20554_i, EC 1.2.4.4
   (S)-3-methyl-2-oxovalerate + an [apo BCAA dehydrogenase E2 protein] N6-lipoyl-L-lysine ⇌ [lipoamide acyltransferase] N6-S-[2-methylbutanoyl]dihydrolipoyl-L-lysine + CO(2)  (intracellular)

93. MNXR62640_i, EC 2.5.1.3
   2 H(+) + 2-Methyl-4-amino-5-hydroxymethylpyrimidine diphosphate + 2-(2-carboxy-4-methylthiazol-5-yl)ethyl phosphate ⇌ diphosphate(3-) + CO(2) + thiamine(1+) monophosphate(2-)  (intracellular)
   Genes: MetaCyc_GH7T_172_MONOMER

94. MNXR62641_i, EC 2.5.1.3
   2 H(+) + 2-Methyl-4-amino-5-hydroxymethylpyrimidine diphosphate + (R,Z)- 2-(2-carboxy-4-methylthiazol-5(2H)-ylidene)ethyl phosphate ⇌ diphosphate(3-) + CO(2) + thiamine(1+) monophosphate(2-)  (intracellular)
   Genes: MetaCyc_GH7T_172_MONOMER

95. R03758 (MNXR731_i), EC 1.1.1.103
   2 H(+) + L-2-amino-3-oxobutanoate ⇌ ammonioacetone + CO(2)  (intracellular)
   KEGG R03758

96. MNXR9219_i, EC 2.1.1.196
   2 H(+) + S-adenosyl-L-methionine + cobalt-precorrin-7 ⇌ CO(2) + S-adenosyl-L-homocysteine + cobalt-precorrin-8x  (intracellular)

97. MNXR37818_i
   cobalt-precorrin-8x ⇌ cobyrinate  (intracellular)

98. MNXR63614_i, EC 6.3.5.11
   2 H2O + 2 ATP + 2 L-glutamine zwitterion + cobyrinate ⇌ 3 H(+) + 2 ADP + 2 L-glutamate + 2 phosphate + cob(II)yrinic acid a,c diamide(4-)  (intracellular)
   Genes: MetaCyc_GH7T_1597_MONOMER

99. MNXR62101_i, EC 1.16.8.1
   3 H(+) + flavin mononucleotide + 2 cob(I)yrinate a,c-diamide ⇌ FMNH2 + 2 cob(II)yrinic acid a,c diamide(4-)  (intracellular)

100. L-Lysine:2-oxoglutarate 6-aminotransferase (MNXR33709_i), EC 2.6.1.36
   2-oxoglutarate + L-lysinium(1+) ⇌ allysine zwitterion + L-glutamate  (intracellular)
   Genes: Tlie_0683 or MetaCyc_GH7T_701_MONOMER
   KEGG R00457

101. MNXR37658_i
   2-oxoglutarate + N-acetyl-L-lysine ⇌ N-acetyl-L-2-aminoadipate semialdehyde + L-glutamate  (intracellular)
   Genes: MetaCyc_GH7T_1529_MONOMER

102. MNXR22677_i
   H(+) + N-acetyl-L-2-aminoadipate 6-phosphate + NADPH ⇌ N-acetyl-L-2-aminoadipate semialdehyde + NADP(+) + phosphate  (intracellular)
   Genes: MetaCyc_GH7T_1527_MONOMER

103. MNXR64079_i, EC 1.1.1.100
   H(+) + a cis,cis-delta17,29-3-oxo-C48:2-[acp] + NADPH ⇌ a cis,cis-delta17,29-3-hydroxyC48:2-[acp] + NADP(+)  (intracellular)
   Genes: MetaCyc_GH7T_1146_MONOMER

104. MNXR64035_i, EC 1.1.1.100
   H(+) + a cis-delta9-3-oxo-C28:1-[acp] + NADPH ⇌ a cis-delta9-3-hydroxyC28:1-[acp] + NADP(+)  (intracellular)
   Genes: MetaCyc_GH7T_1146_MONOMER

105. MNXR64021_i, EC 1.1.1.100
   H(+) + a cis-delta11-3-oxo-C30:1-[acp] + NADPH ⇌ a cis-delta11-3-hydroxyC30:1-[acp] + NADP(+)  (intracellular)
   Genes: MetaCyc_GH7T_1146_MONOMER

106. MNXR23882_i, EC 1.1.1.100
   H(+) + NADPH + a 3-oxo-palmitoyl-[acp] ⇌ an (R)-3-hydroxypalmitoyl-[acp] + NADP(+)  (intracellular)
   Genes: MetaCyc_GH7T_1146_MONOMER

107. MNXR20008_i, EC 4.2.1.59
   H2O + a trans hexadecenoyl-[acp] ⇌ an (R)-3-hydroxypalmitoyl-[acp]  (intracellular)

108. MNXR64043_i, EC 1.1.1.100
   H(+) + a cis-delta21-3-oxo-C40:1-[acp] + NADPH ⇌ a cis-delta21-3-hydroxyC40:1-[acp] + NADP(+)  (intracellular)
   Genes: MetaCyc_GH7T_1146_MONOMER

109. MNXR64012_i, EC 1.1.1.100
   H(+) + a cis-delta19-3-oxo-C38:1-[acp] + NADPH ⇌ a cis-delta19-3-hydroxyC38:1-[acp] + NADP(+)  (intracellular)
   Genes: MetaCyc_GH7T_1146_MONOMER

110. MNXR64031_i, EC 1.1.1.100
   H(+) + a cis,cis-delta13,25-3-oxo-C44:2-[acp] + NADPH ⇌ a cis,cis-delta13,25-3-hydroxyC44:2-[acp] + NADP(+)  (intracellular)
   Genes: MetaCyc_GH7T_1146_MONOMER

111. MNXR23892_i, EC 1.1.1.100
   H(+) + a 3-oxo-cis-vaccenoyl-[acp] + NADPH ⇌ a (R)-3-hydroxy-cis-vaccenoyl-[acp] + NADP(+)  (intracellular)
   Genes: MetaCyc_GH7T_1146_MONOMER

112. MNXR23893_i, EC 4.2.1.59
   a (R)-3-hydroxy-cis-vaccenoyl-[acp] ⇌ a cis-vaccen-2-enoyl-[acp] + H2O  (intracellular)

113. MNXR20965_i, EC 1.1.1.100
   H(+) + a 3-oxo-cis-Δ7-tetradecenoyl-[acp] + NADPH ⇌ a 3R-hydroxy cis Δ7-tetradecenoyl-[acp] + NADP(+)  (intracellular)
   Genes: MetaCyc_GH7T_1146_MONOMER

114. MNXR20966_i, EC 4.2.1.59
   a 3R-hydroxy cis Δ7-tetradecenoyl-[acp] ⇌ a trans-Δ3-cis-Δ7-tetradecenoyl-[acp] + H2O  (intracellular)

115. MNXR20967_i, EC 1.3.1.10
   H(+) + a trans-Δ3-cis-Δ7-tetradecenoyl-[acp] + NADPH ⇌ a cis-Δ7-tetradecenoyl-[acp] + NADP(+)  (intracellular)

116. MNXR37316_i, EC 2.3.1.41
   a 3-oxo-cis-Δ9-hexadecenoyl-[acp] + CO(2) + holo-[acyl-carrier protein] ⇌ a cis-Δ7-tetradecenoyl-[acp] + a malonyl-[acp]  (intracellular)

117. MNXR19386_i, EC 2.3.1.180
   CoA + CO(2) + an acetoacetyl-[acp] ⇌ acetyl-CoA(4-) + a malonyl-[acp]  (intracellular)
   Genes: MetaCyc_GH7T_1144_MONOMER or MetaCyc_GH7T_1149_MONOMER

118. MNXR62017_i, EC 2.3.1.39
   H(+) + holo-[acyl-carrier protein] + malonyl-CoA ⇌ CoA + a malonyl-[acp]  (intracellular)
   Genes: MetaCyc_GH7T_1147_MONOMER

119. MNXR37885_i, EC 2.3.1.41
   CO(2) + a 3-oxo-palmitoyl-[acp] + holo-[acyl-carrier protein] ⇌ a myristoyl-[acp] + a malonyl-[acp]  (intracellular)

120. MNXR37201_i, EC 2.3.1.-
   holo-[acyl-carrier protein] + Kdo2-lipid A(6-) ⇌ (KDO)2-(lauroyl)-lipid IVA + a myristoyl-[acp]  (intracellular)
   Genes: MetaCyc_GH7T_411_MONOMER or MetaCyc_GH7T_833_MONOMER

121. MNXR23953_i, EC 1.3.1.9
   H(+) + NADH(2-) + a trans tetradec-2-enoyl-[acp] ⇌ a myristoyl-[acp] + NAD(+)  (intracellular)

122. (S)-3-methyl-2-oxopentanoate:NAD+ 2-oxidoreductase (CoA-methylbutanoylating) (MNXR32040_i), EC 1.2.1.-, 1.2.1.25
   CoA + (S)-3-methyl-2-oxovalerate + NAD(+) ⇌ NADH(2-) + CO(2) + 2-methylbutanoyl-CoA  (intracellular)
   Genes: MetaCyc_GH7T_1534_MONOMER
   KEGG R03171

123. MNXR36760_i, EC 1.3.8.5
   an oxidized electron-transfer flavoprotein + 2-methylbutanoyl-CoA ⇌ a reduced electron-transfer flavoprotein + 2-methylbut-2-enoyl-CoA  (intracellular)

124. MNXR20180_i, EC 1.3.8.1
   crotonoyl-CoA(4-) + a reduced electron-transfer flavoprotein ⇌ an oxidized electron-transfer flavoprotein + butanoyl-CoA  (intracellular)

125. MNXR20413_i, EC 1.3.8.-
   an oxidized electron-transfer flavoprotein + glutaryl-CoA(5-) ⇌ a reduced electron-transfer flavoprotein + trans-glutaconyl-CoA  (intracellular)

126. MNXR64201_i, EC 4.2.1.17
   H2O + 2-methylbut-2-enoyl-CoA ⇌ 2-methyl-3-hydroxybutyryl-CoA  (intracellular)
   Genes: MetaCyc_GH7T_375_MONOMER

127. MNXR61443_i, EC 1.1.1.178
   H(+) + NADH(2-) + 2-methylacetoacetyl-CoA(4-) ⇌ 2-methyl-3-hydroxybutyryl-CoA + NAD(+)  (intracellular)

128. MNXR11142_i, EC 1.21.4.-, 1.21.4.1
   H(+) + NADH(2-) + D-proline zwitterion ⇌ 5-aminopentanoate + NAD(+)  (intracellular)
   Genes: MetaCyc_GH7T_1241_MONOMER or MetaCyc_GH7T_1242_MONOMER or MetaCyc_GH7T_1515_MONOMER

129. MNXR24110_i, EC 1.8.1.4
   H(+) + NADH(2-) + a [pyruvate dehydrogenase E2 protein] N6-lipoyl-L-lysine ⇌ a [pyruvate dehydrogenase E2 protein] N6-dihydrolipoyl-L-lysine + NAD(+)  (intracellular)

130. MNXR24111_i, EC 2.3.1.12
   CoA + a [pyruvate dehydrogenase E2 protein] N6-S-acetyldihydrolipoyl-L-lysine ⇌ a [pyruvate dehydrogenase E2 protein] N6-dihydrolipoyl-L-lysine + acetyl-CoA(4-)  (intracellular)

131. MNXR63875_i, EC 6.4.1.2
   a biotinylated [BCCP dimer] + malonyl-CoA ⇌ a carboxylated-biotinylated [BCCP dimer] + acetyl-CoA(4-)  (intracellular)

132. MNXR20175_i, EC 6.3.4.14
   H(+) + a carboxylated-biotinylated [BCCP dimer] + ADP + phosphate ⇌ ATP + bicarbonate + a biotinylated [BCCP dimer]  (intracellular)

133. MNXR62080_i, EC 6.4.1.3
   H(+) + ADP + phosphate + (S)-methylmalonyl-CoA ⇌ ATP + bicarbonate + propanoyl-CoA  (intracellular)
   Genes: MetaCyc_GH7T_404_MONOMER

134. MNXR6776_i, EC 4.1.1.31
   oxaloacetate + phosphate ⇌ bicarbonate + phosphoenolpyruvate  (intracellular)

135. MNXR61852_i, EC 6.4.1.2
   H(+) + ADP + phosphate + malonyl-CoA ⇌ acetyl-CoA(4-) + ATP + bicarbonate  (intracellular)
   Genes: MetaCyc_GH7T_404_MONOMER

136. R07641 (MNXR1067_i), EC 6.3.4.16, 6.3.5.5
   2 H(+) + carbamoyl phosphate(2-) + 2 ADP + phosphate ⇌ NH4(+) + 2 ATP + bicarbonate  (intracellular)
   Genes: MetaCyc_GH7T_1315_MONOMER or MetaCyc_GH7T_1316_MONOMER
   KEGG R07641

137. MNXR62931_i, EC 1.4.3.19
   H(+) + 2-iminoacetate + H2O ⇌ NH4(+) + glyoxylate  (intracellular)

138. sarcosine:oxygen oxidoreductase (deaminating) (MNXR8029_i), EC 1.4.3.19
   H2O + sarcosine + dioxygen ⇌ hydrogen peroxide + methylammonium + glyoxylate  (intracellular)
   Genes: MetaCyc_GH7T_983_MONOMER
   KEGG R05862

139. acetyl-phosphate methylamine:thioredoxin disulfide oxidoreductase(N-methylglycine-forming) (MNXR8033_i), EC 1.21.4.3
   H(+) + thioredoxin + sarcosine + phosphate ⇌ thioredoxin disulfide + H2O + methylammonium + acetyl phosphate(2-)  (intracellular)
   Genes: MetaCyc_GH7T_1241_MONOMER or MetaCyc_GH7T_1242_MONOMER or MetaCyc_GH7T_1515_MONOMER
   KEGG R07227

140. acetyl-phosphate trimethylamine:thioredoxin disulfide oxidoreductase(N,N,N-trimethylglycine-forming) (MNXR8039_i), EC 1.21.4.4
   H(+) + thioredoxin + betaine + phosphate ⇌ thioredoxin disulfide + H2O + acetyl phosphate(2-) + trimethylamine  (intracellular)
   Genes: MetaCyc_GH7T_1241_MONOMER or MetaCyc_GH7T_1242_MONOMER or MetaCyc_GH7T_1339_MONOMER or MetaCyc_GH7T_1515_MONOMER
   KEGG R07228

141. MNXR64198_i
   thioredoxin ⇌ thioredoxin disulfide + 2 e(-)  (intracellular)

142. 2'-Deoxyribonucleoside diphosphate:oxidized-thioredoxin 2'-oxidoreductase (MNXR7457_i), EC 1.17.4.1
   thioredoxin + ribonucleoside diphosphate ⇌ thioredoxin disulfide + H2O + 2'-deoxyribonucleoside diphosphate  (intracellular)
   Genes: MetaCyc_GH7T_294_MONOMER
   KEGG R04294

143. MNXR55115_i, EC 3.5.1.6
   H(+) + H(+) + 3-ureido-isobutyrate + H2O ⇌ CO(2) + NH4(+) + (R)-3-aminoisobutyric acid zwitterion  (intracellular)

144. MNXR24112_i, EC 1.2.4.1
   H(+) + pyruvate + a [pyruvate dehydrogenase E2 protein] N6-lipoyl-L-lysine ⇌ CO(2) + a [pyruvate dehydrogenase E2 protein] N6-S-acetyldihydrolipoyl-L-lysine  (intracellular)

145. MNXR62612_i
   Thiamine diphosphate + a [pyruvate dehydrogenase E2 protein] N6-S-acetyldihydrolipoyl-L-lysine ⇌ a [pyruvate dehydrogenase E2 protein] N6-lipoyl-L-lysine + 2-Hydroxyethyl-ThPP  (intracellular)

146. 2-Acetolactate pyruvate-lyase (carboxylating) (MNXR56370_i), EC 2.2.1.6
   pyruvate + 2-Hydroxyethyl-ThPP ⇌ H(+) + 2-acetyllactate + Thiamine diphosphate  (intracellular)
   Genes: Tlie_0137 or Tlie_0143 or Tlie_1718 or Tlie_1792
   KEGG R03050, R04672

147. MNXR63289_i
   H(+) + 2-acetyllactate + an oxidized electron acceptor ⇌ CO(2) + butane-2,3-dione + AH2  (intracellular)

148. hydrogen:(acceptor) oxidoreductase (MNXR57817_i), EC 1.12.1.2, 1.12.2.1, 1.12.99.6
   AH2 ⇌ an oxidized electron acceptor + H2  (intracellular)
   Genes: MetaCyc_GH7T_1259_MONOMER or MetaCyc_GH7T_1261_MONOMER or MetaCyc_GH7T_1263_MONOMER
   KEGG R07182